Path2Models BMID000000142355: Glycolysis / Gluconeogenesis
Organism: Faecalibacterium prausnitzii SL3/3
33 reactions and 29 genes.
The model assigns no subsystems; reactions are grouped by the KEGG pathway of their KEGG reaction, so a group may be only a fragment of its pathway. Arrows are two-way because the pipeline did not curate directions.

1. D-fructose-1,6-bisphosphate D-glyceraldehyde-3-phosphate-lyase (glycerone-phosphate-forming) (MNXR2184_i), EC 4.1.2.13
   D-fructofuranose 1,6-bisphosphate(4-) <=> D-glyceraldehyde 3-phosphate + glycerone phosphate  (intracellular)
   Genes: FPR_05820
   KEGG R01068, R01070

2. D-glyceraldehyde-3-phosphate:NAD+ oxidoreductase (phosphorylating) (MNXR2549_i), EC 1.2.1.12, 1.2.1.13, 1.2.1.59
   H(+) + NADH(2-) + 3-phosphonato-D-glyceroyl phosphate(4-) <=> D-glyceraldehyde 3-phosphate + NAD(+) + phosphate  (intracellular)
   Genes: FPR_26170
   KEGG R01061

3. D-glyceraldehyde-3-phosphate aldose-ketose-isomerase (MNXR5115_i), EC 5.3.1.1
   glycerone phosphate <=> D-glyceraldehyde 3-phosphate  (intracellular)
   Genes: FPR_25870
   KEGG R01015

4. D-glyceraldehyde-3-phosphate:NADP+ oxidoreductase (phosphorylating) (MNXR2550_i), EC 1.2.1.13, 1.2.1.59
   H(+) + 3-phosphonato-D-glyceroyl phosphate(4-) + NADPH <=> NADP(+) + D-glyceraldehyde 3-phosphate + phosphate  (intracellular)
   Genes: FPR_26170
   KEGG R01063

5. ATP:D-fructose-6-phosphate 1-phosphotransferase (MNXR39694_i), EC 2.7.1.11
   H(+) + D-fructofuranose 1,6-bisphosphate(4-) + ADP <=> ATP + beta-D-fructofuranose 6-phosphate(2-)  (intracellular)
   Genes: FPR_05540 or FPR_20390 or FPR_20400 or FPR_31070 or FPR_31640
   KEGG R00756, R04779

6. D-Fructose-1,6-bisphosphate 1-phosphohydrolase (MNXR39683_i), EC 3.1.3.11
   H2O + D-fructofuranose 1,6-bisphosphate(4-) <=> beta-D-fructofuranose 6-phosphate(2-) + phosphate  (intracellular)
   Genes: FPR_31640 or FPR_05540 or FPR_20390 or FPR_20400 or FPR_31070
   KEGG R00762, R04780

7. alpha-D-Glucose 6-phosphate ketol-isomerase (MNXR35757_i), EC 5.3.1.9
   beta-D-fructofuranose 6-phosphate(2-) <=> alpha-D-glucose 6-phosphate(2-)  (intracellular)
   Genes: FPR_06520
   KEGG R02740

8. Protein-N(pai)-phosphohistidine:sugar N(pai)-phosphotransferase (MNXR15133_i), EC 2.7.1.69
   2 H(+) + alpha-D-glucose 6-phosphate(2-) + Protein histidine <=> D-glucopyranose + Protein N(pi)-phospho-L-histidine  (intracellular)
   Genes: FPR_08870 or FPR_18570
   KEGG R02738

9. Protein-N(pai)-phosphohistidine:sugar N(pai)-phosphotransferase (MNXR15929_i), EC 2.7.1.69
   2 H(+) + arbutin 6-phosphate + Protein histidine <=> hydroquinone O-beta-D-glucopyranoside + Protein N(pi)-phospho-L-histidine  (intracellular)
   Genes: FPR_18570
   KEGG R05132

10. Protein-N(pai)-phosphohistidine:sugar N(pai)-phosphotransferase (MNXR59641_i), EC 2.7.1.69
   2 H(+) + salicin-6-phosphate + Protein histidine <=> salicin + Protein N(pi)-phospho-L-histidine  (intracellular)
   Genes: FPR_18570
   KEGG R04394

11. alpha-D-Glucose 1-phosphate 1,6-phosphomutase (MNXR34277_i), EC 5.4.2.10, 5.4.2.2, 5.4.2.5, 5.4.2.6, 5.4.2.8
   alpha-D-glucose 6-phosphate(2-) <=> alpha-D-glucose 1-phosphate(2-)  (intracellular)
   Genes: FPR_17190 or FPR_27610 or FPR_28530
   KEGG R00959

12. alpha-D-Glucose 6-phosphate ketol-isomerase (MNXR6501_i), EC 5.1.3.15, 5.3.1.9
   alpha-D-glucose 6-phosphate(2-) <=> beta-D-glucose 6-phosphate(2-)  (intracellular)
   Genes: FPR_06520
   KEGG R02739

13. D-glucose-6-phosphate aldose-ketose-isomerase (MNXR31472_i), EC 5.3.1.9
   beta-D-fructofuranose 6-phosphate(2-) <=> beta-D-glucose 6-phosphate(2-)  (intracellular)
   Genes: FPR_06520
   KEGG R00771, R03321

14. ATP:beta-D-glucose 6-phosphotransferase (MNXR5673_i), EC 2.7.1.1, 2.7.1.2
   H(+) + beta-D-glucose 6-phosphate(2-) + ADP <=> beta-D-glucose + ATP  (intracellular)
   Genes: FPR_16210 or FPR_18470
   KEGG R01600

15. D-glucose 1-epimerase (MNXR6549_i), EC 5.1.3.3
   beta-D-glucose <=> alpha-D-glucose  (intracellular)
   Genes: FPR_09390
   KEGG R01602

16. ATP:alpha-D-glucose 6-phosphotransferase (MNXR14890_i), EC 2.7.1.1, 2.7.1.2
   H(+) + alpha-D-glucose 6-phosphate(2-) + ADP <=> ATP + alpha-D-glucose  (intracellular)
   Genes: FPR_16210 or FPR_18470
   KEGG R01786

17. alpha-D-Glucose 6-phosphate phosphohydrolase (MNXR14892_i), EC 3.1.3.9
   H2O + alpha-D-glucose 6-phosphate(2-) <=> phosphate + alpha-D-glucose  (intracellular)
   Genes: FPR_16210 or FPR_18470
   KEGG R01788

18. Polyphosphate:D-glucose 6-phosphotransferase (MNXR14977_i), EC 2.7.1.63
   an oligophosphate + alpha-D-glucose <=> an oligophosphate + alpha-D-glucose 6-phosphate(2-)  (intracellular)
   Genes: FPR_16210 or FPR_18470
   KEGG R02189

19. Polyphosphate:D-glucose 6-phosphotransferase (MNXR14975_i), EC 2.7.1.63
   beta-D-glucose + an oligophosphate <=> an oligophosphate + beta-D-glucose 6-phosphate(2-)  (intracellular)
   Genes: FPR_16210 or FPR_18470
   KEGG R02187

20. Arbutin 6-phosphate glucohydrolase (MNXR15930_i), EC 3.2.1.86
   H2O + arbutin 6-phosphate <=> hydroquinone + beta-D-glucose 6-phosphate(2-)  (intracellular)
   Genes: FPR_14930 or FPR_25170
   KEGG R05133

21. Salicin 6-phosphate glucohydrolase (MNXR54928_i), EC 3.2.1.86
   H2O + salicin-6-phosphate <=> salicyl alcohol + beta-D-glucose 6-phosphate(2-)  (intracellular)
   Genes: FPR_14930 or FPR_25170
   KEGG R05134

22. ADP:D-glucose 6-phosphotransferase (MNXR18585_i), EC 2.7.1.147
   H(+) + AMP + beta-D-glucose 6-phosphate(2-) <=> beta-D-glucose + ADP  (intracellular)
   Genes: FPR_16210 or FPR_18470
   KEGG R09086

23. ADP:D-glucose 6-phosphotransferase (MNXR18584_i), EC 2.7.1.147
   H(+) + AMP + alpha-D-glucose 6-phosphate(2-) <=> ADP + alpha-D-glucose  (intracellular)
   Genes: FPR_16210 or FPR_18470
   KEGG R09085

24. ADP:D-fructose-6-phosphate 1-phosphotransferase (MNXR39702_i), EC 2.7.1.146
   H(+) + AMP + D-fructofuranose 1,6-bisphosphate(4-) <=> ADP + beta-D-fructofuranose 6-phosphate(2-)  (intracellular)
   Genes: FPR_05540 or FPR_20390 or FPR_20400 or FPR_31070 or FPR_31640
   KEGG R05805, R09084

25. ATP:3-phospho-D-glycerate 1-phosphotransferase (MNXR4189_i), EC 2.7.2.3
   3-phosphonato-D-glyceroyl phosphate(4-) + ADP <=> 3-phospho-D-glycerate + ATP  (intracellular)
   Genes: FPR_25860
   KEGG R01512

26. 2-Phospho-D-glycerate 2,3-phosphomutase (MNXR4195_i), EC 5.4.2.1, 5.4.2.4
   3-phospho-D-glycerate <=> 2-phospho-D-glycerate  (intracellular)
   Genes: FPR_08730 or FPR_25880
   KEGG R01518

27. 2-phospho-D-glycerate hydro-lyase (phosphoenolpyruvate-forming) (MNXR1898_i), EC 4.2.1.11
   H2O + phosphoenolpyruvate <=> 2-phospho-D-glycerate  (intracellular)
   Genes: FPR_12680
   KEGG R00658

28. ATP:pyruvate 2-O-phosphotransferase (MNXR4545_i), EC 2.7.1.40
   pyruvate + ATP <=> H(+) + ADP + phosphoenolpyruvate  (intracellular)
   Genes: FPR_21740
   KEGG R00200

29. ATP:oxaloacetate carboxy-lyase (transphosphorylating;phosphoenolpyruvate-forming) (MNXR4383_i), EC 4.1.1.49
   CO(2) + ADP + phosphoenolpyruvate <=> ATP + oxaloacetate  (intracellular)
   Genes: FPR_10380
   KEGG R00341

30. GTP:oxaloacetate carboxy-lyase (adding GTP;phosphoenolpyruvate-forming) (MNXR55831_i), EC 4.1.1.32
   H(+) + oxaloacetate + GTP <=> CO(2) + GDP(2-) + phosphoenolpyruvate  (intracellular)
   Genes: FPR_10380
   KEGG R00431

31. pyruvate:thiamin diphosphate acetaldehydetransferase (decarboxylating) (MNXR59103_i), EC 1.2.4.1, 2.2.1.6, 4.1.1.1
   H(+) + H(+) + pyruvate + Thiamine diphosphate <=> CO(2) + 2-Hydroxyethyl-ThPP  (intracellular)
   Genes: FPR_15890 or FPR_15900
   KEGG R00014

32. pyruvate:ferredoxin 2-oxidoreductase (CoA-acetylating) (MNXR56605_i), EC 1.2.7.-, 1.2.7.1
   H(+) + CO(2) + reduced ferredoxin + acetyl-CoA(4-) <=> CoA + oxidized ferredoxin + pyruvate  (intracellular)
   Genes: FPR_12470 or FPR_09230
   KEGG R01196

33. ITP:oxaloacetate carboxy-lyase (adding ITP; phosphoenolpyruvate-forming) (MNXR57656_i), EC 4.1.1.32, 4.1.1.49
   H(+) + CO(2) + phosphoenolpyruvate + IDP <=> ITP(3-) + oxaloacetate  (intracellular)
   Genes: FPR_10380
   KEGG R00726